One subsystem of filtered-Reactions.tbl (DriesClose/Validation-PaRMMoSaHN), a genome-scale metabolic model of an organism or community that the file does not name: 3 reactions and 3 genes.

- NAD + 3-Phosphoglycerate <-> H+ + NADH + 3-Phosphonooxypyruvate in the cytosol. 3-Phospho-D-glycerate:NAD+ 2-oxidoreductase (EC 1.1.1.95), encoded by EGBHEG_05940 or EGBHEG_12360. KEGG R01513; MetaNetX MNXR102527.
- 2-Oxoglutarate + phosphoserine <-> L-Glutamate + 3-Phosphonooxypyruvate in the cytosol. 3-Phosphoserine:2-oxoglutarate aminotransferase (EC 2.6.1.52), encoded by EGBHEG_22775. KEGG R04173; MetaNetX MNXR103225.
- 2-Oxoglutarate + 4-(Phosphonooxy)-threonine <-> L-Glutamate + 2-Oxo-3-hydroxy-4-phosphobutanoate in the cytosol. O-Phospho-4-hydroxy-L-threonine:2-oxoglutarate aminotransferase (EC 2.6.1.52), encoded by EGBHEG_22775. KEGG R05085; MetaNetX MNXR102169.

Genes: EGBHEG_05940, EGBHEG_12360, EGBHEG_22775

Subsystem: L-serine biosynthesis I